De Novo Triacylglycerol Biosynthesis TG(18:4(6Z,9Z,12Z,15Z)/20:0/20:4(8Z,11Z,14Z,17Z)) (SMP0025789, PW026664)

Organism: Homo sapiens
Category: Metabolic

Description
A triglyceride (TG, triacylglycerol, TAG, or triacylglyceride) is an ester derived from glycerol and three fatty acids. Triglycerides are the main constituents of body fat in humans and other animals, as well as vegetable fat. They are also present in the blood to enable the bidirectional transference of adipose fat and blood glucose from the liver, and are a major component of human skin oils. (Wikipedia) De novo biosynthesis of triglycerides is also known as the phosphatidic acid pathway, and it is mainly associated with the liver and adipose tissue. All membrane-localized enzymes are coloured dark green in the image. First, dihydroxyacetone phosphate (or glycerone phosphate) from glycolysis is used by the cytosolic enzyme glycerol-3-phosphate dehydrogenase [NAD(+)] to synthesize sn-glycerol 3-phosphate. Second, the mitochondrial outer membrane enzyme glycerol-3-phosphate acyltransferase esterifies an acyl-group to the sn-1 position of sn-glycerol 3-phosphate to form 1-acyl-sn-glycerol 3-phosphate (lysophosphatidic acid or LPA). The next three steps are localized to the endoplasmic reticulum membrane. The enzyme 1-acyl-sn-glycerol-3-phosphate acyltransferase converts LPA into phosphatidic acid (1,2-diacyl-sn-glycerol 3-phosphate) by esterifying an acyl-group to the sn-2 position of the glycerol backbone. Next, magnesium-dependent phosphatidate phosphatase catalyzes the conversion of phosphatidic acid into diacylglycerol. Last, the enzyme diacylglycerol O-acyltransferase synthesizes triacylglycerol from diacylglycerol and a fatty acyl-CoA.

Proteins
Glycerol-3-phosphate acyltransferase 1, mitochondrial (GPAM, Q9HCL2); Glycerol-3-phosphate dehydrogenase [NAD(+)], cytoplasmic (GPD1, P21695); 1-acyl-sn-glycerol-3-phosphate acyltransferase alpha (AGPAT1, Q99943); Diacylglycerol O-acyltransferase 1 (DGAT1, O75907); Phosphatidate phosphatase LPIN1 (LPIN1, Q14693)

Metabolites
Coenzyme A; DG(18:4(6Z,9Z,12Z,15Z)/20:0/0:0); Dihydroxyacetone phosphate; Eicosanoyl-CoA; Eicosatetraenoyl-CoA; Glycerol 3-phosphate; Hydrogen Ion; LPA(18:4(6Z,9Z,12Z,15Z)/0:0); NAD; NADH; PA(18:4(6Z,9Z,12Z,15Z)/20:0); Phosphate; Stearidonoyl-CoA; TG(18:4(6Z,9Z,12Z,15Z)/20:0/20:4(8Z,11Z,14Z,17Z)); Water

Steps
1. NADH + Dihydroxyacetone phosphate + Hydrogen Ion => NAD + Glycerol 3-phosphate; enzyme: Glycerol-3-phosphate dehydrogenase [NAD(+)], cytoplasmic (GPD1)
2. Glycerol 3-phosphate + Stearidonoyl-CoA => Coenzyme A + LPA(18:4(6Z,9Z,12Z,15Z)/0:0); enzyme: Glycerol-3-phosphate acyltransferase 1, mitochondrial (GPAM)
3. Eicosanoyl-CoA + LPA(18:4(6Z,9Z,12Z,15Z)/0:0) => Coenzyme A + PA(18:4(6Z,9Z,12Z,15Z)/20:0); enzyme: 1-acyl-sn-glycerol-3-phosphate acyltransferase alpha (AGPAT1)
4. Water + PA(18:4(6Z,9Z,12Z,15Z)/20:0) => DG(18:4(6Z,9Z,12Z,15Z)/20:0/0:0) + Phosphate; enzyme: Phosphatidate phosphatase LPIN1 (LPIN1)
5. DG(18:4(6Z,9Z,12Z,15Z)/20:0/0:0) + Eicosatetraenoyl-CoA => Coenzyme A + TG(18:4(6Z,9Z,12Z,15Z)/20:0/20:4(8Z,11Z,14Z,17Z)); enzyme: Diacylglycerol O-acyltransferase 1 (DGAT1)

Linked pathways
Glycolysis via Dihydroxyacetone phosphate

References
PMID 18238778, PMID 21873652, PMID 16214399, PMID 8944226, PMID 24549054, PMID 7772607, PMID 14702039, PMID 17974005